SRR9274620.asm1 (Gibbons-Lab/2021_microbiome_course_data): Galactose metabolism
Organism: an organism or community that the file does not name
3 reactions and 2 genes.
The model file names no subsystems; reactions are grouped by the subsystem or pathway that their identifiers have in BiGG, VMH, KEGG or MetaCyc, so a group may be only a fragment of its pathway.

1. Galactose-6-phosphate isomerase
   D-Galactose 6-phosphate <-> D-Tagatose 6-phosphate  (cytosol)

2. Galactose 1 phosphate uridylyltransferase, EC 2.7.7.10, 2.7.7.64
   Alpha-D-Galactose 1-phosphate + H+ + UTP <-> Diphosphate + UDPgalactose  (cytosol)
   Genes: k141_22_3

3. Raffinose galactohydrolase, EC 3.2.1.22
   H2O + Raffinose -> D-Galactose + Sucrose  (cytosol)
   Genes: k141_3_46